One subsystem of Path2Models BMID000000142523, a genome-scale metabolic model of Helicobacter pylori (strain F32): 1 reaction and 1 gene.
The model assigns no subsystems; reactions are grouped by the KEGG pathway of their KEGG reaction, so a group may be only a fragment of its pathway. Arrows are two-way because the pipeline did not curate directions.

reaction | equation | compartment | EC | gene rule | PMID
Phosphonoacetate phosphonohydrolase | H2O + hydrogen phosphonatoacetate(2-) ⇌ H(+) + acetate + phosphate | intracellular | 3.11.1.2 | HPF32_0838 | -

Subsystem: Phosphonate and phosphinate metabolism